Alanine and aspartate metabolism in Staphylococcus epidermidis NIHLM031
Subsystem of AGORA2 Staphylococcus epidermidis NIHLM031, a genome-scale metabolic model of Staphylococcus epidermidis NIHLM031, version 2.01. It holds 11 reactions and 9 genes.

- L-alanine + Water + Nicotinamide adenine dinucleotide → proton + Nicotinamide adenine dinucleotide - reduced + Ammonium + Pyruvate in the cytosol. L-alanine dehydrogenase (EC 1.4.1.1), encoded by 979214.3.14.peg.
- 2-methyl-3-oxopropanoate + L-alanine ⇌ (S)-3-aminoisobutyric acid + Pyruvate in the cytosol. ala-L[c]:3-oxopropanoate aminotransferase (EC 2.6.1.18), encoded by WP_002500674.1. MetaNetX MNXR6030.
- L-alanine ⇌ D-alanine in the cytosol. Alanine Racemase (EC 5.1.1.1), encoded by 979214.3.2148.peg. Rhea 20252; KEGG R00401; MetaNetX MNXR95693.
- 2 D-alanine + ATP → ADP + D-Alanyl-D-alanine + proton + hydrogenphosphate in the cytosol. D-alanine--D-alanine ligase (EC 6.3.2.4), no gene assigned. MetaNetX MNXR614.
- 4-hydroxy-2-oxoglutarate(2-) + D-aspartate ⇌ erythro-4-hydroxy-L-glutamate(1-) + Oxaloacetate in the cytosol. D-Aspartate:2-oxoglutarate aminotransferase, encoded by WP_002500674.1.
- 2-Oxoglutarate + L-aspartate ⇌ L-glutamate + Oxaloacetate in the cytosol. Aspartate Transaminase (EC 2.6.1.1), encoded by 979214.3.2066.peg. Rhea 21827; KEGG R00355; MetaNetX MNXR96079.
- N-acetyl-L-aspartate(2-) + Water → Acetate + L-aspartate in the cytosol. N-Acetyl-L-Aspartate Amidohydrolase (EC 3.5.1.15), encoded by HMPREF9980_RS01925. MetaNetX MNXR101806.
- L-aspartate + ATP + L-citrulline → AMP + N(omega)-(L-Arginino)succinate + proton + Diphosphate in the cytosol. Argininosuccinate Synthase (EC 6.3.4.5), encoded by 979214.3.998_23.peg. Rhea 10935; KEGG R01954; MetaNetX MNXR95949.
- N(omega)-(L-Arginino)succinate ⇌ L-arginine + Fumarate in the cytosol. Argininosuccinate Lyase (EC 4.3.2.1), encoded by 979214.3.2091_25.peg or 979214.3.999_26.peg. Rhea 24023; KEGG R01086; MetaNetX MNXR95948.
- L-aspartate + ATP + L-glutamine + Water → AMP + L-asparagine + L-glutamate + proton + Diphosphate in the cytosol. Asparagine Synthase (Glutamine-Hydrolysing) (EC 6.3.5.4), no gene assigned. Rhea 12231; KEGG R00578; MetaNetX MNXR96059.
- L-asparagine + Water → L-aspartate + Ammonium in the cytosol. L-Asparagine Amidohydrolase / Cyanoamino Acid Metabolism / Nitrogen Metabolism Ec:3.5.1.1 Ec:3.5.1.38, encoded by 979214.3.798_15.peg. MetaNetX MNXR81754.

Genes: 979214.3.14.peg, 979214.3.2148.peg, 979214.3.2091_25.peg, 979214.3.999_26.peg, 979214.3.998_23.peg, 979214.3.2066.peg, WP_002500674.1, HMPREF9980_RS01925, 979214.3.798_15.peg